Mismatch repair - Bacillus cereus Q1
KEGG pathway bcq03430
Organism: Bacillus cereus Q1 (Prokaryotes > Bacteria > Bacilli > Bacillus)
Genes are placed on KEGG's reference pathway by orthology. The organism may not use every step.
Class: Genetic Information Processing > Replication and repair

Genes
* mutS (BCQ_3555): DNA mismatch repair protein MutS [K03555]
* mutS (BCQ_3292): DNA mismatch repair protein [K07456]
* mutSB (BCQ_4358): DNA mismatch repair protein, MutS family [K07456]
* mutL (BCQ_3554): DNA mismatch repair protein MutL [K03572]
* pcrA (BCQ_0356): ATP-dependent DNA helicase [K03657; EC 5.6.2.4]
* uvrD (BCQ_1115): ATP-dependent DNA helicase replicase [K03657; EC 5.6.2.4]
* pcrA (BCQ_1291): ATP-dependent DNA helicase [K03657; EC 5.6.2.4]
* uvrD (BCQ_2651): UvrD/Rep helicase family protein [K03657; EC 5.6.2.4]
* xseA (BCQ_3966): exodeoxyribonuclease VII, large subunit [K03601; EC 3.1.11.6]
* xseB (BCQ_3965): exodeoxyribonuclease VII, small subunit [K03602; EC 3.1.11.6]
* recJ (BCQ_4195): single-stranded-DNA-specific exonuclease [K07462; EC 3.1.-.-]
* recJ (BCQ_4303): single-stranded-DNA-specific exonuclease RecJ [K07462; EC 3.1.-.-]
* ssb (BCQ_2139): single-stranded DNA-binding protein [K03111]
* ssb (BCQ_5323): single-stranded DNA-binding protein [K03111]
* dnaE (BCQ_4408): DNA polymerase III, alpha subunit [K02337; EC 2.7.7.7]
* polC (BCQ_3602): DNA polymerase III, alpha subunit [K03763; EC 2.7.7.7]
* dnaN (BCQ_0002): DNA polymerase III, beta subunit [K02338; EC 2.7.7.7]
* dnaN-2 (BCQ_2544): dna polymerase iii, beta subunit [K02338; EC 2.7.7.7]
* BCQ_PI001: DNA polymerase III, beta subunit [K02338; EC 2.7.7.7]
* dnaX (BCQ_0025): dna polymerase iii, gamma and tau subunits [K02343; EC 2.7.7.7]
* BCQ_4109: DNA polymerase III, delta subunit [K02340; EC 2.7.7.7]
* holB (BCQ_0038): DNA polymerase III, delta prime subunit [K02341; EC 2.7.7.7]
* dnaE (BCQ_3405): DNA polymerase III, alpha subunit [K02342; EC 2.7.7.7]
* BCQ_PT05: bacteriophage 186 Orf81-like protein [K02342; EC 2.7.7.7]
* ligA (BCQ_0357): DNA ligase, NAD-dependent [K01972; EC 6.5.1.2]
* BCQ_1008: adenine-specific DNA methyltransferase [K06223; EC 2.1.1.72]
